Oxidative Phosphorylation in an organism or community that the file does not name
Subsystem of pichia (ISCB-Academy/ISCB-Academy-Tutorial-Community-Modelling), a genome-scale metabolic model of an organism or community that the file does not name. It holds 20 reactions and 92 genes.

reaction | equation | compartment | EC | gene rule | PMID
Alternative oxidase | 0.5 O2 + Ubiquinol-6 => Ubiquinone-6 + H2O | mitochondrion | - | PICST_67322 | -
ATPase, cytosolic | H2O [cytoplasm] + H+ [cytoplasm] + ATP [cytoplasm] => H+ [extracellular] + ADP [cytoplasm] + Phosphate [cytoplasm] | several | 3.6.3.6 | PICST_87366 | -
Fumarate reductase | Fumarate [cytoplasm] + FADH2 [mitochondrion] => FAD [mitochondrion] + Succinate [cytoplasm] | several | - | PICST_45689 | -
NADH dehydrogenase, mitochondrial | H+ + Ubiquinone-6 + NADH => NAD+ + Ubiquinol-6 | mitochondrion | 1.6.99.3, 1.6.5.3 | PICST_66598 | -
NADH dehydrogenase, cytoplasmic | H+ [cytoplasm] + Ubiquinone-6 [mitochondrion] + NADH [cytoplasm] => NAD+ [cytoplasm] + Ubiquinol-6 [mitochondrion] | several | 1.6.99.3, 1.6.5.3 | PICST_58800 | -
NADPH dehydrogenase | H+ [cytoplasm] + Ubiquinone-6 [mitochondrion] + NADPH [cytoplasm] => NADP+ [cytoplasm] + Ubiquinol-6 [mitochondrion] | several | 1.6.99.1 | PICST_31957 or PICST_31958 or PICST_43720 or PICST_52325 or PICST_57042 or PICST_89722 or PICST_55621 or PICST_44614 or PICST_44456 or PICST_31316 or PICST_44613 | -
NADPH Quinone reductase | H+ + Ubiquinone-6 + NADPH => NADP+ + Ubiquinol-6 | mitochondrion | 1.6.5.5 | PICST_44171 or PICST_53084 or PICST_74654 or PICST_84928 | -
Na+/K+-exchanging ATPase | H2O [cytoplasm] + H+ [cytoplasm] + ATP [cytoplasm] + potassium [extracellular] => H+ [extracellular] + ADP [cytoplasm] + Phosphate [cytoplasm] + potassium [cytoplasm] | several | 3.6.3.9 | PICST_60178 | -
Na+/K+-exchanging ATPase | H2O [cytoplasm] + H+ [cytoplasm] + ATP [cytoplasm] + Sodium [extracellular] => H+ [extracellular] + ADP [cytoplasm] + Phosphate [cytoplasm] + Sodium [cytoplasm] | several | 3.6.3.9 | PICST_60178 | -
Na+/K+-exchanging ATPase | H2O [cytoplasm] + ATP [cytoplasm] + potassium [extracellular] + Sodium [cytoplasm] => ADP [cytoplasm] + Phosphate [cytoplasm] + Sodium [extracellular] + potassium [cytoplasm] | several | 3.6.3.10 | PICST_60178 | -
Inorganic diphosphatase | H2O + Diphosphate => H+ + 2 Phosphate | cytoplasm | 3.6.1.1 | PICST_83097 | -
Inorganic diphosphatase, mitochondrial | H2O + Diphosphate => H+ + 2 Phosphate | mitochondrion | 3.6.1.1 | PICST_55811 | -
Trimetaphosphate hydrolase | H2O + Trimetaphosphate <=> H+ + Inorganic triphosphate | cytoplasm | - | - | -
adenylate kinase (Inorganic triphosphate) | AMP + Inorganic triphosphate <=> Diphosphate + ADP | cytoplasm | 2.7.4.3 | - | -
ATP synthase, mitochondrial | ADP [mitochondrion] + Phosphate [mitochondrion] + 4 Proton Energy Metabolism [cytoplasm] => H2O [mitochondrion] + ATP [mitochondrion] + 4 Proton Energy Metabolism [mitochondrion] | several | 3.6.3.14 | (PICST_69799 and PICST_77492 and PICST_91482 and PICST_86570 and PICST_81978 and PICST_78422 and PICST_79036 and PICST_30875 and PICST_32314 and PICST_81568 and PICST_65041) or (PICST_71868 and PICST_35827 and PICST_58102 and PICST_75615 and PICST_48891 and PICST_60924 and PICST_69588 and PICST_87235 and PICST_86847 and PICST_52299 and PICST_67737 and PICST_80851 and PICST_61950 and PICST_66160) | -
cytochrome c oxidase, mitochondrial | O2 [mitochondrion] + 8 Proton Energy Metabolism [mitochondrion] + 4 Ferrocytochrome c [mitochondrion] => 2 H2O [mitochondrion] + 8 Proton Energy Metabolism [cytoplasm] + 4 Ferricytochrome c [mitochondrion] | several | 1.9.3.1 | PICST_77110 and PICST_82299 and PICST_88762 and PICST_67314 and PICST_71543 and PICST_85465 and PICST_82827 and PICST_84097 and PICST_70893 | -
Ubiquinol-6 cytochrome c reductase | Ubiquinol-6 [mitochondrion] + 4 Proton Energy Metabolism [mitochondrion] + 2 Ferricytochrome c [mitochondrion] => Ubiquinone-6 [mitochondrion] + 4 Proton Energy Metabolism [cytoplasm] + 2 Ferrocytochrome c [mitochondrion] | several | 1.10.2.2 | PICST_39828 and PICST_86147 and PICST_81500 and PICST_78316 and PICST_75355 and PICST_73333 and PICST_77955 and PICST_52082 | -
NADH dehydrogenase, with proton transport | H+ [mitochondrion] + Ubiquinone-6 [mitochondrion] + NADH [mitochondrion] + 4 Proton Energy Metabolism [mitochondrion] => NAD+ [mitochondrion] + Ubiquinol-6 [mitochondrion] + 4 Proton Energy Metabolism [cytoplasm] | several | 1.6.99.3, 1.6.5.3 | PICST_44890 and PICST_72822 and PICST_75097 and PICST_76226 and PICST_85822 and PICST_68160 and PICST_74163 and PICST_62206 and PICST_58506 and PICST_75518 and PICST_88630 and PICST_31688 and PICST_76559 and PICST_65836 and PICST_46630 and PICST_84570 and PICST_82538 and PICST_76018 and PICST_71972 and PICST_80821 and PICST_69376 and PICST_90638 and PICST_79236 | -
Cytochrome c peroxidase, mitochondrial | Hydrogen peroxide + 2 Ferrocytochrome c => 2 H2O + 2 Ferricytochrome c | cytoplasm | 1.11.1.5 | PICST_67176 or PICST_85478 | -
NADPH-ferrihemoprotein reductase | NADPH + 2 Ferricytochrome c => H+ + NADP+ + 2 Ferrocytochrome c | cytoplasm | 1.6.2.4 | PICST_55602 or PICST_77786 | -

Genes: PICST_67322, PICST_87366, PICST_69799, PICST_77492, PICST_91482, PICST_86570, PICST_81978, PICST_78422, PICST_79036, PICST_30875, PICST_32314, PICST_81568, PICST_65041, PICST_71868, PICST_35827, PICST_58102, PICST_75615, PICST_48891, PICST_60924, PICST_69588, PICST_87235, PICST_86847, PICST_52299, PICST_67737, PICST_80851, PICST_61950, PICST_66160, PICST_67176, PICST_85478, PICST_77110, PICST_82299, PICST_88762, PICST_67314, PICST_71543, PICST_85465, PICST_82827, PICST_84097, PICST_70893, PICST_39828, PICST_86147, PICST_81500, PICST_78316, PICST_75355, PICST_73333, PICST_77955, PICST_52082, PICST_45689, PICST_66598, PICST_44890, PICST_72822, PICST_75097, PICST_76226, PICST_85822, PICST_68160, PICST_74163, PICST_62206, PICST_58506, PICST_75518, PICST_88630, PICST_31688, PICST_76559, PICST_65836, PICST_46630, PICST_84570, PICST_82538, PICST_76018, PICST_71972, PICST_80821, PICST_69376, PICST_90638, PICST_79236, PICST_58800, PICST_31957, PICST_31958, PICST_43720, PICST_52325, PICST_57042, PICST_89722, PICST_55621, PICST_44614, PICST_44456, PICST_31316, PICST_44613, PICST_44171, PICST_53084, PICST_74654, PICST_84928, PICST_55602, PICST_77786, PICST_60178, PICST_83097, PICST_55811